Pathway: Photosynthesis - antenna proteins - Synechocystis sp. IPPAS B-1465
KEGG pathway syo00196
Organism: Synechocystis sp. IPPAS B-1465 (Prokaryotes > Bacteria > Cyanobacteriota > Synechocystis)
Genes are placed on KEGG's reference pathway by orthology. The organism may not use every step.
Class: Metabolism > Energy metabolism

Genes
- C7I86_06725: allophycocyanin alpha chain [K02092]
- apcB (C7I86_06730): allophycocyanin subunit beta [K02093]
- C7I86_06735: photosystem I reaction center subunit XII [K02094]
- C7I86_01610: allophycocyanin subunit alpha-B [K02095]
- C7I86_10845: phycobiliprotein ApcE [K02096]
- apcB (C7I86_15435): allophycocyanin subunit beta-18 [K02097]
- cpcA (C7I86_03390): C-phycocyanin alpha chain [K02284]
- C7I86_03395: C-phycocyanin beta chain [K02285]
- C7I86_03380: photosystem I reaction center subunit XII [K02286]
- C7I86_03385: photosystem I reaction center subunit XII [K02286]
- C7I86_03375: photosystem I reaction center subunit XII [K02287]
- C7I86_05750: phycocyanobilin lyase [K02288; EC 4.4.1.32]
- C7I86_00395: phycocyanobilin lyase [K02289; EC 4.4.1.32]
- C7I86_02795: phycobilisome rod-core linker polypeptide CpcG [K02290]
- C7I86_15870: phycobilisome rod-core linker polypeptide CpcG [K02290]
